AGORA 1.03 Escherichia albertii KF1: Glycine, serine, alanine, and threonine metabolism
Organism: Escherichia albertii KF1
21 reactions and 31 genes.

reaction | equation | compartment | EC | gene rule | PMID
aspartate kinase, irreversible | L-aspartate(1-) + ATP → 4-Phospho-L-aspartate + ADP | cytosol | - | (g.214925.CDS.2200 or g.214925.CDS.1975 or g.214925.CDS.1795) or g.214925.CDS.2047 | -
aspartate-semialdehyde dehydrogenase | L-Aspartate 4-semialdehyde + NADP+ + phosphate ⇌ 4-Phospho-L-aspartate + H+ + NADPH | cytosol | 1.2.1.11 | (g.214925.CDS.3036 or g.214925.CDS.2687) or (g.214925.CDS.2687 or g.214925.CDS.3036) | -
choline dehydrogenase | Choline + NAD+ → betaine aldehyde + H+ + NADH | cytosol | 1.1.1, 1.1.1.1 | g.214925.CDS.302 or g.214925.CDS.112 or g.214925.CDS.2860 or g.214925.CDS.2614 or g.214925.CDS.1032 | -
glycerate dehydrogenase | H+ + 3-hydroxypyruvate + NADH ⇌ D-glycerate + NAD+ | cytosol | - | g.214925.CDS.739 or g.214925.CDS.739 or g.214925.CDS.739 | -
Glycerate dehydrogenase (NADP) | H+ + 3-hydroxypyruvate + NADPH ⇌ D-glycerate + NADP+ | cytosol | - | g.214925.CDS.739 or g.214925.CDS.739 | -
homoserine dehydrogenase (NADH) | L-homoserine + NAD+ ⇌ L-Aspartate 4-semialdehyde + H+ + NADH | cytosol | - | (g.214925.CDS.2200 or g.214925.CDS.1795) or (g.214925.CDS.2200 or g.214925.CDS.1795) | -
homoserine dehydrogenase (NADPH) | L-homoserine + NADP+ ⇌ L-Aspartate 4-semialdehyde + H+ + NADPH | cytosol | 1.1.1.3 | (g.214925.CDS.1795 or g.214925.CDS.2200) or (g.214925.CDS.2200 or g.214925.CDS.1795) | -
homoserine kinase | ATP + L-homoserine → ADP + H+ + O-phosphonato-L-homoserine(2-) | cytosol | 2.7.1.39 | g.214925.CDS.1678 | -
Threonine Synthase | H2O + O-phosphonato-L-homoserine(2-) → phosphate + L-threonine | cytosol | 4.2.3.1 | g.214925.CDS.1591 | -
Threonine aldolase | L-threonine → acetaldehyde + Glycine | cytosol | - | g.214925.CDS.555 | -
glycine-cleavage complex | Glycine + H+ + Lipoylprotein → S-Aminomethyldihydrolipoylprotein + CO2 | cytosol | 1.4.4.2 | g.214925.CDS.3274 | -
glycine cleavage complex | S-Aminomethyldihydrolipoylprotein + 5,6,7,8-Tetrahydrofolate → Dihydrolipolprotein + 5,10-Methylenetetrahydrofolate + Ammonium | cytosol | 2.1.2.10 | (g.214925.CDS.3564 and g.214925.CDS.3615) or g.214925.CDS.3761 | -
glycine-cleavage complex | Dihydrolipolprotein + NAD+ → H+ + Lipoylprotein + NADH | cytosol | 1.8.1.4 | g.214925.CDS.1811 or (g.214925.CDS.3615 and g.214925.CDS.3274) or (unknown gene and g.214925.CDS.3615 and unknown gene) | -
Glycine Hydroxymethyltransferase, Reversible | L-serine + 5,6,7,8-Tetrahydrofolate ⇌ Glycine + H2O + 5,10-Methylenetetrahydrofolate | cytosol | 2.1.2.1 | g.214925.CDS.3579 | -
glycine C-acetyltransferase | Acetyl-CoA + Glycine ⇌ L-2-amino-3-oxobutanoic acid + CoA | cytosol | 2.3.1.29, 2.3.1.37 | g.214925.CDS.2567 | -
L-threonine dehydrogenase | NAD+ + L-threonine → L-2-amino-3-oxobutanoic acid + H+ + NADH | cytosol | 1.1.1.103 | g.214925.CDS.2406 or g.214925.CDS.2406 | -
L-Threonine Deaminase | L-threonine → 2-Oxobutanoate + Ammonium | cytosol | 4.3.1.19 | g.214925.CDS.3533 or g.214925.CDS.1896 or g.214925.CDS.4233 | -
3-Phospho-D-glycerateNAD+ 2-oxidoreductase | 3-Phospho-D-glycerate + NAD+ ⇌ 3-phosphonatooxypyruvate(3-) + H+ + NADH | cytosol | - | g.214925.CDS.2887 or g.214925.CDS.3473 | -
Phosphoserine Transaminase | 3-phosphonatooxypyruvate(3-) + L-glutamate(1-) → 2-Oxoglutarate + O-Phospho-L-serine | cytosol | 2.6.1.52 | g.214925.CDS.553 | -
Phosphoserine Phosphatase (L-Serine) | H2O + O-Phospho-L-serine → phosphate + L-serine | cytosol | 3.1.3.3 | g.214925.CDS.1150 | -
d_Serine deaminase | D-serine → Ammonium + pyruvate | cytosol | 4.3.1.18 | g.214925.CDS.3417 | -

Genes: g.214925.CDS.3036, g.214925.CDS.2687, g.214925.CDS.2200, g.214925.CDS.1975, g.214925.CDS.1795, g.214925.CDS.2047, g.214925.CDS.302, g.214925.CDS.112, g.214925.CDS.2860, g.214925.CDS.2614, g.214925.CDS.1032, g.214925.CDS.3274, g.214925.CDS.3564, g.214925.CDS.3615, g.214925.CDS.3761, g.214925.CDS.1811, g.214925.CDS.3579, g.214925.CDS.2567, g.214925.CDS.739, g.214925.CDS.1678, g.214925.CDS.2887, g.214925.CDS.3473, g.214925.CDS.553, g.214925.CDS.1150, g.214925.CDS.3417, g.214925.CDS.555, g.214925.CDS.2406, g.214925.CDS.3533, g.214925.CDS.1896, g.214925.CDS.4233, g.214925.CDS.1591